One subsystem of blankName (saracardoso/Metabolic_Models), a genome-scale metabolic model of Homo sapiens: 7 reactions and 18 genes.

- acetoacetate + ATP + CoA => acetoacetyl-CoA + AMP + PPi in the cytosol. MAR01436 (EC 6.2.1.16), encoded by AACS. PMID 4073493. Rhea 16118, 16117; KEGG R01357; MetaNetX MNXR95136. Closed in the default model.
- acetoacetyl-CoA + CoA <=> 2 acetyl-CoA in the cytosol. MAR01434 (EC 2.3.1.9), encoded by ACAT2. PMID 10064897, 10806397, 1121274, 11330060, 15733928, 1679347, 16927236, 17236799, 1735445, 1979337, 3194209, 6131897, 6378901, 7911016, 8241273. Rhea 21039, 21036; KEGG R00238; MetaNetX MNXR95194.
- butyryl-CoA + FAD => crotonyl-CoA + FADH2 in the mitochondria. MAR03163 (EC 1.3.99.3), encoded by ACAD10 or ACADM or ACADS or ACAD8 or ACAD9 or ACADSB or ACAD11. PMID 13295225, 3597357. KEGG R01175; MetaNetX MNXR95302. Closed in the default model.
- (R)-3-hydroxybutanoyl-CoA <=> crotonyl-CoA + H2O in the mitochondria. MAR07709 (EC 4.2.1.55), encoded by ECHDC2. KEGG R03027; MetaNetX MNXR107898, MNXR94890.
- (R)-3-hydroxybutanoate + NAD+ <=> acetoacetate + H+ + NADH in the mitochondria. MAR04461 (EC 1.1.1.30), encoded by BDH1 or BDH2. PMID 1639787, 3355176, 3705199, 475768, 719045, 7686368, 8608144, 8679568. Rhea 20524, 20521; KEGG R01361; MetaNetX MNXR96232.
- acetoacetyl-CoA + acetyl-CoA + H2O => CoA + H+ + HMG-CoA in the peroxisome. MAR04604 (EC 2.3.3.10), encoded by HMGCS1. PMID 11087424, 11108725, 1358203, 7893153. KEGG R01978; MetaNetX MNXR100660, MNXR107257.
- 2-hydroxybutyrate + NAD+ <=> 2-oxobutyrate + H+ + NADH in the cytosol. MAR05351 (EC 1.1.1.27), encoded by LDHB or UEVLD or LDHC or LDHAL6A or LDHAL6B. KEGG R01000; MetaNetX MNXR94796.

Genes: ACAT2, AACS, ACAD10, ACADM, ACADS, ACAD8, ACAD9, ACADSB, ACAD11, BDH1, BDH2, HMGCS1, LDHB, UEVLD, LDHC, LDHAL6A, LDHAL6B, ECHDC2

Subsystem: Butanoate metabolism